One subsystem of 2016_04_11_model (PriceLab/metnetsViz), a genome-scale metabolic model of an organism or community that the file does not name: 4 reactions and 3 genes.

- H2O + O-Phospho-L-homoserine => H+ + L-Threonine + Phosphate in the cytosol. O-Phospho-L-homoserine phospho-lyase (adding water) (EC 4.2.3.1, 4.2.99.2), encoded by mmp0135.
- H2O + 4-(Phosphonooxy)-threonine => H+ + Phosphate + 4-Hydroxy-L-threonine in the cytosol. O-Phospho-4-hydroxy-L-threonine phospho-lyase (adding water) (EC 4.2.3.1), encoded by mmp0135.
- H+ + ATP + L-Aspartate <=> ADP + 4-Phospho-L-aspartate in the cytosol. ATP:L-aspartate 4-phosphotransferase (EC 2.7.2.4), encoded by mmp1017.
- NADPH + 4-Phospho-L-aspartate => NADP + Phosphate + L-Aspartate4-semialdehyde in the cytosol. L-Aspartate-4-semialdehyde:NADP+ oxidoreductase (phosphorylating) (EC 1.2.1.11), encoded by mmp1391.

Genes: mmp0135, mmp1017, mmp1391

Subsystem: Threonine and Homoserine Biosynthesis